EMBL GEMs Paenibacillus daejeonensis DSM 15491: Membrane Lipid Metabolism
Organism: Paenibacillus daejeonensis DSM 15491
29 reactions and 14 genes.
The model file names no subsystems; reactions are grouped by the subsystem or pathway that their identifiers have in BiGG, VMH, KEGG or MetaCyc, so a group may be only a fragment of its pathway.

- Acetyl-CoA + Dodecanoyl-CoA (n-C12:0CoA) <-> 3-Oxotetradecanoyl-CoA + CoA in the cytosol. Acetyl-CoA C-acyltransferase (dodecanoyl-CoA) (r) (EC 2.3.1.9), no gene assigned.
- 3-Oxotetradecanoyl-CoA + H+ + NADH <-> (S)-3-Hydroxytetradecanoyl-CoA + NAD+ in the cytosol. 3-hydroxyacyl-CoA dehydrogenase (3-oxotetradecanoyl-CoA) (EC 1.1.1.35), encoded by WP_026297192.1.
- (S)-3-Hydroxytetradecanoyl-CoA + NAD+ -> 3-Oxotetradecanoyl-CoA + H+ + NADH in the cytosol. 3-hydroxyacyl-CoA dehydrogenase (3-oxotetradecanoyl-CoA) (EC 1.1.1.35), encoded by WP_020619719.1.
- Acetyl-CoA + ATP + Bicarbonate -> ADP + H+ + Malonyl-CoA + Phosphate in the cytosol. Acetyl-CoA carboxylase (EC 6.4.1.2), encoded by WP_020615938.1 and WP_020615939.1 and WP_020616643.1 and WP_020616789.1 and WP_020616790.1.
- Acyl carrier protein + Malonyl-CoA <-> CoA + Malonyl-[acyl-carrier protein] in the cytosol. Malonyl-CoA-ACP transacylase (EC 2.3.1.86), encoded by WP_020619072.1 or (WP_020615324.1 and WP_020619072.1).
- Acetyl-ACP + H+ + Malonyl-[acyl-carrier protein] -> Acyl carrier protein + Acetoacetyl-ACP + CO2 in the cytosol. Beta-ketoacyl-ACP synthase (EC 2.3.1.86), encoded by WP_020615327.1 or WP_026297061.1 or (WP_020615327.1 and WP_026297061.1).
- Acyl carrier protein + Acetyl-CoA <-> Acetyl-ACP + CoA in the cytosol. Acetyl-CoA ACP transacylase (EC 2.3.1.86), encoded by WP_020615327.1 or WP_026297061.1.
- Acetyl-CoA + H+ + Malonyl-[acyl-carrier protein] -> Acetoacetyl-ACP + CO2 + CoA in the cytosol. Beta-ketoacyl-ACP synthase (2) (EC 2.3.1.180), encoded by WP_020615327.1 or WP_026297061.1 or (WP_020615327.1 and WP_026297061.1).
- Dodecanoyl-ACP (n-C12:0ACP) + 2 H+ + Malonyl-[acyl-carrier protein] + NADPH -> (R)-3-Hydroxytetradecanoyl-[acyl-carrier protein] + Acyl carrier protein + CO2 + NADP+ in the cytosol. 3-hydroxy-myristoyl-ACP synthesis, encoded by (WP_020615325.1 and WP_020615327.1 and WP_026297061.1) or (WP_020615327.1 and WP_020617230.1 and WP_026297061.1) or (WP_020615327.1 and WP_020618244.1 and WP_026297061.1).
- H+ + Malonyl-[acyl-carrier protein] -> Acetyl-ACP + CO2 in the cytosol. Malonyl-ACP decarboxylase (EC 4.1.1.87), encoded by WP_020615327.1 or WP_026297061.1.
- FAD + Octanoyl-CoA (n-C8:0CoA) <-> FADH2 + Trans-Oct-2-enoyl-CoA in the cytosol. Acyl-CoA dehydrogenase (octanoyl-CoA) (EC 1.3.99.3), no gene assigned.
- (S)-3-Hydroxyoctanoyl-CoA <-> H2O + Trans-Oct-2-enoyl-CoA in the cytosol. 3-hydroxyacyl-CoA dehydratase (3-hydroxyoctanoyl-CoA) (EC 4.2.1.74), no gene assigned.
- Tetradecenoyl-CoA (n-C14:1CoA) <-> Trans-Tetradec-2-enoyl-CoA in the cytosol. 3-cis-2-trans-enoyl-CoA isomerase (EC 5.3.3.8), encoded by WP_020619719.1.
- Hexadecenoyl-CoA (n-C16:1CoA) <-> Trans-Hexadec-2-enoyl-CoA in the cytosol. 3-cis-2-trans-enoyl-CoA isomerase (EC 5.3.3.8), encoded by WP_020619719.1.
- Octadecenoyl-CoA (n-C18:1CoA) <-> Trans-Octadec-2-enoyl-CoA in the cytosol. 3-cis-2-trans-enoyl-CoA isomerase (EC 5.3.3.8), encoded by WP_020619719.1.
- Acetoacetyl-CoA + H+ + NADH <-> (S)-3-Hydroxybutanoyl-CoA + NAD+ in the cytosol. 3-hydroxyacyl-CoA dehydrogenase (acetoacetyl-CoA) (EC 1.1.1.35), encoded by WP_026297192.1.
- (S)-3-Hydroxybutanoyl-CoA + NAD+ -> Acetoacetyl-CoA + H+ + NADH in the cytosol. 3-hydroxyacyl-CoA dehydrogenase (acetoacetyl-CoA) (EC 1.1.1.35), encoded by WP_020619719.1.
- 3-Oxohexanoyl-CoA + H+ + NADH <-> (S)-3-Hydroxyhexanoyl-CoA + NAD+ in the cytosol. 3-hydroxyacyl-CoA dehydrogenase (3-oxohexanoyl-CoA) (EC 1.1.1.35), encoded by WP_026297192.1.
- (S)-3-Hydroxyhexanoyl-CoA + NAD+ -> 3-Oxohexanoyl-CoA + H+ + NADH in the cytosol. 3-hydroxyacyl-CoA dehydrogenase (3-oxohexanoyl-CoA) (EC 1.1.1.35), encoded by WP_020619719.1.
- 3-Oxooctanoyl-CoA + H+ + NADH <-> (S)-3-Hydroxyoctanoyl-CoA + NAD+ in the cytosol. 3-hydroxyacyl-CoA dehydrogenase (3-oxooctanoyl-CoA) (EC 1.1.1.35), encoded by WP_026297192.1.
- (S)-3-Hydroxyoctanoyl-CoA + NAD+ -> 3-Oxooctanoyl-CoA + H+ + NADH in the cytosol. 3-hydroxyacyl-CoA dehydrogenase (3-oxooctanoyl-CoA) (EC 1.1.1.35), encoded by WP_020619719.1.
- 3-Oxodecanoyl-CoA + H+ + NADH <-> (S)-3-Hydroxydecanoyl-CoA + NAD+ in the cytosol. 3-hydroxyacyl-CoA dehydrogenase (3-oxodecanoyl-CoA) (EC 1.1.1.35), encoded by WP_026297192.1.
- (S)-3-Hydroxydecanoyl-CoA + NAD+ -> 3-Oxodecanoyl-CoA + H+ + NADH in the cytosol. 3-hydroxyacyl-CoA dehydrogenase (3-oxodecanoyl-CoA) (EC 1.1.1.35), encoded by WP_020619719.1.
- 3-Oxododecanoyl-CoA + H+ + NADH <-> (S)-3-Hydroxydodecanoyl-CoA + NAD+ in the cytosol. 3-hydroxyacyl-CoA dehydrogenase (3-oxododecanoyl-CoA) (EC 1.1.1.35), encoded by WP_026297192.1.
- (S)-3-Hydroxydodecanoyl-CoA + NAD+ -> 3-Oxododecanoyl-CoA + H+ + NADH in the cytosol. 3-hydroxyacyl-CoA dehydrogenase (3-oxododecanoyl-CoA) (EC 1.1.1.35), encoded by WP_020619719.1.
- 3-Oxohexadecanoyl-CoA + H+ + NADH <-> (S)-3-Hydroxyhexadecanoyl-CoA + NAD+ in the cytosol. 3-hydroxyacyl-CoA dehydrogenase (3-oxohexadecanoyl-CoA) (EC 1.1.1.35), encoded by WP_026297192.1.
- (S)-3-Hydroxyhexadecanoyl-CoA + NAD+ -> 3-Oxohexadecanoyl-CoA + H+ + NADH in the cytosol. 3-hydroxyacyl-CoA dehydrogenase (3-oxohexadecanoyl-CoA) (EC 1.1.1.35), encoded by WP_020619719.1.
- 3-Oxooctadecanoyl-CoA + H+ + NADH <-> (S)-3-Hydroxyoctadecanoyl-CoA + NAD+ in the cytosol. 3-hydroxyacyl-CoA dehydrogenase (3-oxooctadecanoyl-CoA), peroxisomal (EC 1.1.1.35), encoded by WP_026297192.1.
- (S)-3-Hydroxyoctadecanoyl-CoA + NAD+ -> 3-Oxooctadecanoyl-CoA + H+ + NADH in the cytosol. 3-hydroxyacyl-CoA dehydrogenase (3-oxooctadecanoyl-CoA) (EC 1.1.1.35), encoded by WP_020619719.1.